One subsystem of Path2Models BMID000000142296, a genome-scale metabolic model of Streptococcus suis SS12: 6 reactions and 5 genes.
The model assigns no subsystems; reactions are grouped by the KEGG pathway of their KEGG reaction, so a group may be only a fragment of its pathway. Arrows are two-way because the pipeline did not curate directions.

reaction | equation | compartment | EC | gene rule | PMID
UDP-N-acetylmuramoyl-L-alanine:D-glutamate ligase(ADP-forming) | H(+) + ADP + phosphate + UDP-N-acetylmuramoyl-L-alanyl-D-glutamate(4-) <=> UDP-N-acetylmuramoyl-L-alaninate(3-) + ATP + D-glutamate | intracellular | 6.3.2.9 | SSU12_0439 | -
glutamate racemase | L-glutamate <=> D-glutamate | intracellular | 5.1.1.3 | SSU12_1653 | -
UDP-N-acetylmuramate:L-alanine ligase (ADP-forming) | H(+) + UDP-N-acetylmuramoyl-L-alaninate(3-) + ADP + phosphate <=> ATP + L-alanine zwitterion + UDP-N-acetyl-alpha-D-muramate | intracellular | 6.3.2.8 | SSU12_1666 | -
L-Glutamine amidohydrolase | H2O + L-glutamine zwitterion <=> NH4(+) + L-glutamate | intracellular | 1.4.1.13, 1.4.7.1, 3.5.1.2, 3.5.1.38, 4.3.3.6, 6.3.5.4, 6.3.5.5 | SSU12_0157 | -
L-Glutamate:NADP+ oxidoreductase (deaminating) | H2O + NADP(+) + L-glutamate <=> H(+) + NH4(+) + 2-oxoglutarate + NADPH | intracellular | 1.4.1.13, 1.4.1.2, 1.4.1.3, 1.4.1.4 | SSU12_0236 | -
L-glutamate:NAD+ oxidoreductase (deaminating) | H2O + NAD(+) + L-glutamate <=> H(+) + NADH(2-) + NH4(+) + 2-oxoglutarate | intracellular | 1.4.1.2, 1.4.1.3, 1.4.1.4 | SSU12_0236 | -

Subsystem: D-Glutamine and D-glutamate metabolism